A KEGG organism pathway
Organism: Cedecea neteri ND14a (Prokaryotes > Bacteria > Enterobacteria > Cedecea)
The steps and any description are KEGG's general ones. This genome's genes are matched to them by orthology.

## Reaction sequence 1
(1) Malonyl-[acyl-carrier protein] => Malonyl-[acp] methyl ester. S-Adenosyl-L-methionine + Malonyl-[acyl-carrier protein] <=> S-Adenosyl-L-homocysteine + Malonyl-[acp] methyl ester (R09543, EC 2.1.1.197). Catalysed by malonyl-CoA O-methyltransferase: LH86_11325.
(2) Malonyl-[acp] methyl ester => 3-Ketoglutaryl-[acp] methyl ester. Malonyl-[acp] methyl ester + Malonyl-[acyl-carrier protein] <=> 3-Ketoglutaryl-[acp] methyl ester + CO2 + Acyl-carrier protein (R10115, EC 2.3.1.179, 2.3.1.41). Catalysed by 3-oxoacyl-[acyl-carrier-protein] synthase I: LH86_20425; 3-oxoacyl-[acyl-carrier-protein] synthase II: LH86_01515, LH86_13030.
(3) 3-Ketoglutaryl-[acp] methyl ester => 3-Hydroxyglutaryl-[acp] methyl ester. 3-Ketoglutaryl-[acp] methyl ester + NADPH + H+ <=> 3-Hydroxyglutaryl-[acp] methyl ester + NADP+ (R10116, EC 1.1.1.100). Catalysed by 3-oxoacyl-[acyl-carrier protein] reductase: fabG (LH86_13020), LH86_16110.
(4) 3-Hydroxyglutaryl-[acp] methyl ester => Enoylglutaryl-[acp] methyl ester. 3-Hydroxyglutaryl-[acp] methyl ester <=> Enoylglutaryl-[acp] methyl ester + H2O (R10117, EC 4.2.1.59). Catalysed by 3-hydroxyacyl-[acyl-carrier-protein] dehydratase: LH86_09380.
(5) Enoylglutaryl-[acp] methyl ester => Glutaryl-[acp] methyl ester. Enoylglutaryl-[acp] methyl ester + NADPH + H+ <=> Glutaryl-[acp] methyl ester + NADP+ (R10118, EC 1.3.1.10). Catalysed by enoyl-[acyl-carrier protein] reductase I: LH86_16845.
(6) Glutaryl-[acp] methyl ester => 3-Ketopimeloyl-[acp] methyl ester. Glutaryl-[acp] methyl ester + Malonyl-[acyl-carrier protein] <=> 3-Ketopimeloyl-[acp] methyl ester + CO2 + Acyl-carrier protein (R10119, EC 2.3.1.179, 2.3.1.41). Catalysed by 3-oxoacyl-[acyl-carrier-protein] synthase I: LH86_20425; 3-oxoacyl-[acyl-carrier-protein] synthase II: LH86_01515, LH86_13030.
(7) 3-Ketopimeloyl-[acp] methyl ester => 3-Hydroxypimeloyl-[acp] methyl ester. 3-Ketopimeloyl-[acp] methyl ester + NADPH + H+ <=> 3-Hydroxypimeloyl-[acp] methyl ester + NADP+ (R10120, EC 1.1.1.100). Catalysed by 3-oxoacyl-[acyl-carrier protein] reductase: fabG, LH86_16110.
(8) 3-Hydroxypimeloyl-[acp] methyl ester => Enoylpimeloyl-[acp] methyl ester. 3-Hydroxypimeloyl-[acp] methyl ester <=> Enoylpimeloyl-[acp] methyl ester + H2O (R10121, EC 4.2.1.59). Catalysed by 3-hydroxyacyl-[acyl-carrier-protein] dehydratase: LH86_09380.
(9) Enoylpimeloyl-[acp] methyl ester => Pimeloyl-[acyl-carrier protein] methyl ester. Enoylpimeloyl-[acp] methyl ester + NADPH + H+ <=> Pimeloyl-[acyl-carrier protein] methyl ester + NADP+ (R10122, EC 1.3.1.10). Catalysed by enoyl-[acyl-carrier protein] reductase I: LH86_16845.
(10) Pimeloyl-[acyl-carrier protein] methyl ester => Pimeloyl-[acyl-carrier protein]. Pimeloyl-[acyl-carrier protein] methyl ester + H2O <=> Pimeloyl-[acyl-carrier protein] + Methanol (R09725, EC 3.1.1.85). Catalysed by pimeloyl-[acyl-carrier protein] methyl ester esterase: LH86_03810.

## Reaction sequence 2
(1) Pimeloyl-[acyl-carrier protein] => 8-Amino-7-oxononanoate. Pimeloyl-[acyl-carrier protein] + L-Alanine <=> 8-Amino-7-oxononanoate + Acyl-carrier protein + CO2 (R10124, EC 2.3.1.47). Catalysed by 8-amino-7-oxononanoate synthase: LH86_11320.
(2) New starting compound: Pimeloyl-CoA => 8-Amino-7-oxononanoate. Pimeloyl-CoA + L-Alanine <=> 8-Amino-7-oxononanoate + CoA + CO2 (R03210, EC 2.3.1.47). Catalysed by 8-amino-7-oxononanoate synthase: LH86_11320.
(3) 8-Amino-7-oxononanoate => 7,8-Diaminononanoate. S-Adenosyl-L-methionine + 8-Amino-7-oxononanoate <=> S-Adenosyl-4-methylthio-2-oxobutanoate + 7,8-Diaminononanoate (R03231, EC 2.6.1.62). Catalysed by adenosylmethionine---8-amino-7-oxononanoate aminotransferase: LH86_11310.
(4) 7,8-Diaminononanoate => Dethiobiotin. ATP + 7,8-Diaminononanoate + CO2 <=> ADP + Orthophosphate + Dethiobiotin (R03182, EC 6.3.3.3). Catalysed by dethiobiotin synthetase: bioD (LH86_11330), LH86_14880.
(5) Dethiobiotin => Biotin. Dethiobiotin + Sulfur donor + 2 S-Adenosyl-L-methionine + 2 e- + 2 H+ <=> Biotin + 2 L-Methionine + 2 5'-Deoxyadenosine (R01078, EC 2.8.1.6). Catalysed by biotin synthase: LH86_11315.

## Further reactions
* 8-Amino-7-(carboxyamino)nonanoate => Dethiobiotin. 8-Amino-7-(carboxyamino)nonanoate + ATP <=> Dethiobiotin + ADP + Orthophosphate (R12934, EC 6.3.3.3). Catalysed by dethiobiotin synthetase: bioD, LH86_14880.
* Biotin => Biotinyl-5'-AMP. ATP + Biotin <=> Diphosphate + Biotinyl-5'-AMP (R01074, EC 6.3.4.15). Catalysed by BirA family transcriptional regulator, biotin operon repressor / biotin---[acetyl-CoA-carboxylase] ligase: LH86_06270.
* Biotinyl-5'-AMP => Holo-[carboxylase]. Biotinyl-5'-AMP + Apo-[carboxylase] <=> AMP + Holo-[carboxylase] (R05145, EC 6.3.4.15). Catalysed by BirA family transcriptional regulator, biotin operon repressor / biotin---[acetyl-CoA-carboxylase] ligase: LH86_06270.
* Biotin sulfoxide => Biotin. Biotin sulfoxide + NADPH + H+ <=> Biotin + NADP+ + H2O (R10127, EC 1.-.-.-). Catalysed by biotin/methionine sulfoxide reductase: LH86_04795.

## Compounds on the reference map, across all species
L-Lysine; Urea; Biotin; 7,8-Diaminononanoate; Pimeloyl-CoA; 8-Amino-7-oxononanoate; Malonyl-[acyl-carrier protein]; Biotinyl-CoA; Dethiobiotin; Pimelate; Biocytin; Biotinyl-5'-AMP; Holo-[carboxylase]; Malonyl-[acp] methyl ester; Pimeloyl-[acyl-carrier protein]; Pimeloyl-[acyl-carrier protein] methyl ester; 3-Ketoglutaryl-[acp] methyl ester; 3-Hydroxyglutaryl-[acp] methyl ester; Enoylglutaryl-[acp] methyl ester; Glutaryl-[acp] methyl ester; 3-Ketopimeloyl-[acp] methyl ester; 3-Hydroxypimeloyl-[acp] methyl ester; Enoylpimeloyl-[acp] methyl ester; Bisnorbiotin; Tetranorbiotin; Biotin sulfoxide; Biotin sulfone; Long-chain acyl-[acyl-carrier protein]; 8-Amino-7-(carboxyamino)nonanoate

The pathway described above: Biotin metabolism - Cedecea neteri ND14a
KEGG pathway cen00780
Class: Metabolism > Metabolism of cofactors and vitamins

Biotin (vitamin H or vitamin B7) is the essential cofactor of biotin-dependent carboxylases, such as pyruvate carboxylase and acetyl-CoA carboxylase. Mammals cannot synthesize biotin, while in bacteria, fungi, and plants it is synthesized from pimelate thioester through different pathways. In E. coli and many organisms, pimelate thioester is derived from malonyl-ACP. The pathway starts with the methylation to malonyl-ACP methyl ester, followed by the fatty acid chain elongation cycle to form pimeloyl-ACP methyl ester, which is then demethylated to form pimeloyl-ACP. Pimeloyl-ACP is converted to biotin through the final four steps in the biotin bicyclic ring assembly, which are conserved among biotin-producing organisms. In B. subtilis, biotin is derived from pimeloyl-ACP formed by oxidative cleavage of long-chain acyl-ACPs. Some bacteria synthesize biotin from pimeloyl-CoA derived from pimelate. Biotin is covalently attached to biotin-dependent carboxylase by biotin protein ligase, also known as holocarboxylase synthase in mammals, to form an active holocarboxylase. After degradation of the biotinylated carboxylase into biocytin, it is further degraded by biotinidase to release free biotin, which is recycled in holocarboxylase synthesis. Biotin is catabolized by beta-oxidation of the valeric acid side chain or oxidation of sulfur in the heterocyclic ring.

## Modules complete in this genome
* Biotin biosynthesis, pimeloyl-ACP/CoA => biotin (M00123)
* Pimeloyl-ACP biosynthesis, BioC-BioH pathway, malonyl-ACP => pimeloyl-ACP (M00572)

## Related pathways
* Fatty acid biosynthesis; Lysine degradation
